tRNA-uridine 2-thiolation (bacteria) in Haemophilus parainfluenzae ATCC 33392
Subsystem of Generated by homology with MetaCyc database (JunGeng/Microbiota-D3), a genome-scale metabolic model of Haemophilus parainfluenzae ATCC 33392. It holds 8 reactions and 8 genes.

1. 5-aminomethyl-2-thiouridine synthase
   FAD + 2 H+ + H2O + a 5-carboxymethylaminomethyl-2-thiouridine34 in tRNA → FADH2 + glyoxylate + a 5-(aminomethyl)-2-thiouridine34 in tRNA  (system)
   Genes: mnmC
   Evidence: PMID 15247431

2. 5-methylaminomethyl-2-thiouridine-forming methyltransferase, EC 2.1.1.61
   S-Adenosyl-L-methionine + a 5-(aminomethyl)-2-thiouridine34 in tRNA → S-adenosyl-L-homocysteine + H+ + a 5-[(methylamino)methyl]-2-thiouridine34 in tRNA  (system)
   Genes: mnmC
   Rhea 19570; KEGG R00601

3. cysteine desulfurase;L-cysteine:[protein cysteine] sulfurtransferase
   L-cysteine + -Cys- → L-alanine + C15812  (system)
   Genes: I6H57_RS06430
   Rhea 17458; KEGG R07460

4. IscS:TusA sulfurtransferase
   C15812 (L-Cysteine-Desulfurase-persulfide) + -Cys- (TusA-L-cysteine) → -Cys- (Cysteine-Desulfurase-L-cysteine) + C15812 (TusA-Persulfides)  (system)
   Genes: tusA

5. TusA:TusD sulfurtransferase
   C15812 (TusA-Persulfides) + -Cys- (TusD-L-cysteine) → -Cys- (TusA-L-cysteine) + C15812 (TusD-Persulfides)  (system)
   Genes: tusC or tusD

6. TusD:TusE sulfurtransferase
   C15812 + TusE-L-cysteine → -Cys- + TusE-S-sulfanylcysteine  (system)
   Genes: I6H57_RS04035

7. tRNA-specific 2-thiouridylase, EC 2.8.1.13
   ATP + A(H2) + TusE-S-sulfanylcysteine + a tRNA uridine34 → AMP + an oxidized electron carrier + diphosphate + H+ + TusE-L-cysteine + a 2-thiouridine in tRNA  (system)
   Genes: mnmA

8. 5-carboxymethylaminomethyluridine-tRNA synthase
   an oxidized electron carrier + glycine + GTP + (-)CH2H4folate + H2O + a 2-thiouridine in tRNA → DIHYDROFOLATE-GLU-N + A(H2) + GDP + 2 H+ + phosphate + a 5-carboxymethylaminomethyl-2-thiouridine34 in tRNA  (system)
   Genes: mnmG

Genes: mnmC, I6H57_RS06430, mnmA, mnmG, tusC, tusD, I6H57_RS04035, tusA